Sulfoquinovose metabolism - Anabaena sp. 90
KEGG pathway anb00566
Organism: Anabaena sp. 90 (Prokaryotes > Bacteria > Cyanobacteriota > Anabaena)
Derived from the reference map by orthology, which does not show that the pathway is active here.
Only part of this genome's gene assignments is listed here.

## Reactions
- UDP-glucose => UDP-6-sulfoquinovose. UDP-glucose + Sulfite <=> UDP-6-sulfoquinovose + H2O (R05775, EC 3.13.1.1). Catalysed by UDP-sulfoquinovose synthase: ANA_C20629.
